Pathway: Nitrogen cycle - Nocardioides aquaticus
KEGG pathway naqu01310
Organism: Nocardioides aquaticus (Prokaryotes > Bacteria > Actinomycetota > Nocardioides)
Genes are placed on KEGG's reference pathway by orthology. The organism may not use every step.
Class: Pathway map

This map is essentially the same as map00910 Nitrogen metabolism, but an emphasis here is how chemical compounds are transformed as a biogeochemical cycle and how different microorganisms are involved in specific transformation processes represented by KEGG module M numbers. They include: nitrogen fixation of converting atmospheric nitrogen to ammonia by diazotrophs, such as Rhizobium and Klebsiella, nitrification or oxidation of ammonia to nitrite and nitrate by denitrifying bacteria, such as Nitrosospira, denitrification or reduction of nitrate ultimately to molecular nitrogen by denitrifying bacteria, such as Pseudomonas, dissimilatory nitrate reduction from nitrate to ammonia by many bacteria including Enterobacteria, and annamox or anaerobic ammonium oxidation for conversion of nitrite and ammonium ion directly to molecular nitrogen by certain Planctomycetota. In the nitrogen cycle, eukaryotes are involved only in the energy-consuming assimilatory nitrate reduction. More details of organism groups responsible for each transformation step can be viewed from Taxonomy mapping.

Dissimilatory nitrate reduction, nitrate => ammonia (module M00530, complete in this genome)
(1) Nitrate => Nitrite. Nitrite + Acceptor + H2O <=> Nitrate + Reduced acceptor (R00798, EC 1.7.99.-). Catalysed by nitrate reductase / nitrite oxidoreductase, alpha subunit: narG (ENKNEFLB_03567); nitrate reductase / nitrite oxidoreductase, beta subunit: narY (ENKNEFLB_03566); nitrate reductase gamma subunit: narX_1 (ENKNEFLB_03564). Alternatively: Nitrate + Hydroquinone <=> Nitrite + Quinone + H2O (R09497, EC 1.7.5.1). Catalysed by nitrate reductase / nitrite oxidoreductase, alpha subunit: narG; nitrate reductase / nitrite oxidoreductase, beta subunit: narY; nitrate reductase gamma subunit: narX_1.
(2) Nitrite => Ammonia. Ammonia + 3 NAD+ + 2 H2O <=> Nitrite + 3 NADH + 3 H+ (R00787, EC 1.7.1.15). Catalysed by nitrite reductase (NADH) large subunit: nasD (ENKNEFLB_00403); nitrite reductase (NADH) small subunit: nirD_1 (ENKNEFLB_00404), nirD_2 (ENKNEFLB_00913).

Modules complete in this genome
Dissimilatory nitrate reduction, nitrate => ammonia (M00530)
